One subsystem of 28110.68 (emmamglass/ProbioticsAndWomensHealth), a genome-scale metabolic model of Francisella philomiragia: 16 reactions and 10 genes.
The model file names no subsystems; reactions are grouped by the subsystem or pathway that their identifiers have in BiGG, VMH, KEGG or MetaCyc, so a group may be only a fragment of its pathway.
Gene identifiers with a prefix, such as fph:Fphi_0772, appear to be sequence matches in KEGG and can belong to other species.

1. (2R,3S)-3-isopropylmalate:NAD+ oxidoreductase, EC 1.1.1.85
   3-Isopropylmalate + NAD <-> 2-isopropyl-3-oxosuccinate + NADH + H+  (cytosol)
   Genes: fph:Fphi_0772

2. Dihydroxy-Acid Dehydratase, EC 4.2.1.9
   2,3-Dihydroxy-3-methylvalerate -> 3MOP + H2O  (cytosol)
   Genes: fph:Fphi_1547

3. (S)-2-acetolactate pyruvate-lyase (carboxylating), EC 2.2.1.6, 4.1.3.18
   2 Pyruvate + H+ -> CO2 + (2S)-2-hydroxy-2-methyl-3-oxobutanoate  (cytosol)
   Genes: fpt:BZ13_437 or fpm:LA56_838 or fpt:BZ13_438

4. (R)-2,3-Dihydroxy-3-methylbutanoate:NADP+ oxidoreductase (isomerizing), EC 1.1.1.86
   NADPH + H+ + (2S)-2-hydroxy-2-methyl-3-oxobutanoate <-> NADP + (2R)-2,3-dihydroxy-3-methylbutanoate  (cytosol)
   Genes: fph:Fphi_1550

5. (R)-2,3-Dihydroxy-3-methylbutanoate hydro-lyase, EC 4.2.1.9
   (2R)-2,3-dihydroxy-3-methylbutanoate -> 3-Methyl-2-oxobutanoate + H2O  (cytosol)
   Genes: fph:Fphi_1547

6. 2-Isopropylmalate Synthase, EC 2.3.3.13, 4.1.3.12
   H2O + Acetyl-CoA + 3-Methyl-2-oxobutanoate -> 2-Isopropylmalate + CoA + H+  (cytosol)
   Genes: sku:Sulku_2675 or fpt:BZ13_1262

7. Isopropylmalate Isomerase, EC 4.2.1.33
   2-Isopropylmalate <-> 2-Isopropylmaleate + H2O  (cytosol)
   Genes: fpm:LA56_1403 or fpt:BZ13_1260

8. Isopropylmalate Isomerase, EC 4.2.1.33
   3-Isopropylmalate <-> H2O + 2-Isopropylmaleate  (cytosol)
   Genes: fpm:LA56_1403 or fpt:BZ13_1260

9. (S)-2-Acetolactate methylmutase, EC 1.1.1.86, 5.4.99.3
   (2S)-2-hydroxy-2-methyl-3-oxobutanoate <-> 2-Oxo-3-hydroxyisovalerate  (cytosol)
   Genes: fph:Fphi_1550

10. (R)-2,3-Dihydroxy-3-methylbutanoate:NADP+ oxidoreductase, EC 1.1.1.86
   NADP + 2,3-Dihydroxy-isovalerate <-> NADPH + H+ + 2-Oxo-3-hydroxyisovalerate  (cytosol)
   Genes: fph:Fphi_1550

11. (R)-2,3-Dihydroxy-3-methylpentanoate:NADP+ oxidoreductase, EC 1.1.1.86
   NADP + 2,3-Dihydroxy-3-methylvalerate <-> NADPH + H+ + (R)-3-Hydroxy-3-methyl-2-oxopentanoate  (cytosol)
   Genes: fph:Fphi_1550

12. (S)-2-Aceto-2-hydroxybutanoate:NADP+ oxidoreductase (isomerizing), EC 1.1.1.86, 5.4.99.3
   2-Aceto-2-hydroxybutanoate <-> (R)-3-Hydroxy-3-methyl-2-oxopentanoate  (cytosol)
   Genes: fph:Fphi_1550

13. (R)-2-Methylmalate Hydro-Lyase, EC 4.2.1.35
   D-Citramalate <-> H2O + Citraconate  (cytosol)
   Genes: fpm:LA56_1403 or fpt:BZ13_1260

14. 2-methylmaleate hydratase
   Citraconate + H2O <-> D-erythro-3-Methylmalate  (cytosol)
   Genes: fpm:LA56_1403 or fpt:BZ13_1260

15. (2R,3S)-3-methylmalate:NAD+ oxidoreductase, EC 1.1.1.85
   D-erythro-3-Methylmalate + NAD -> NADH + CO2 + 2-Oxobutyrate  (cytosol)
   Genes: fph:Fphi_0772

16. Acetolactate Synthase, EC 2.2.1.6
   Pyruvate + H+ + 2-Oxobutyrate <-> CO2 + 2-Aceto-2-hydroxybutanoate  (cytosol)
   Genes: fpt:BZ13_437 or fpm:LA56_838 or fpt:BZ13_438

Subsystem: Valine, leucine and isoleucine biosynthesis